Xylene degradation in Thermovirga lienii (strain ATCC BAA-1197 / DSM 17291 / Cas60314)
Subsystem of Path2Models BMID000000141009, a genome-scale metabolic model of Thermovirga lienii (strain ATCC BAA-1197 / DSM 17291 / Cas60314). It holds 4 reactions and 4 genes.
The model assigns no subsystems; reactions are grouped by the KEGG pathway of their KEGG reaction, so a group may be only a fragment of its pathway. Arrows are two-way because the pipeline did not curate directions.

1. propanal:NAD+ oxidoreductase (CoA-acylating), EC 1.2.1.10, 1.2.1.27
   H(+) + NADH(2-) + propionyl-CoA(4-) <=> CoA + NAD(+) + propanal  (intracellular)
   Genes: Tlie_0209
   KEGG R09097

2. acetaldehyde:NAD+ oxidoreductase (CoA-acetylating), EC 1.2.1.10
   H(+) + NADH(2-) + acetyl-CoA(4-) <=> CoA + acetaldehyde + NAD(+)  (intracellular)
   Genes: MetaCyc_GH7T_209_MONOMER
   KEGG R00228

3. 4-hydroxy-2-oxopentanoate pyruvate-lyase (acetaldehyde-forming), EC 4.1.3.39
   pyruvate + acetaldehyde <=> 4-hydroxy-2-oxopentanoate  (intracellular)
   Genes: MetaCyc_GH7T_293_MONOMER
   KEGG R00750

4. 2-Hydroxy-5-methyl-cis,cis-muconate 2-Oxo-5-methyl-cis-muconate isomerase, EC 5.3.2.-
   2-Hydroxy-5-methyl-cis,cis-muconate <=> 5-methyl-2-oxo-3-hexene-1,6-dioate  (intracellular)
   Genes: Tlie_0811
   KEGG R05389

Genes: Tlie_0209, Tlie_0811, MetaCyc_GH7T_209_MONOMER, MetaCyc_GH7T_293_MONOMER